Peptidoglycan biosynthesis - Microbulbifer sp. CNSA002
KEGG pathway mcns00550
Organism: Microbulbifer sp. CNSA002 (Prokaryotes > Bacteria > other Gammaproteobacteria > Microbulbifer)
Projected from a reference pathway through KEGG orthologs, so not all of it need apply to this organism.
Only part of this genome's gene assignments is listed here.
Class: Metabolism > Glycan biosynthesis and metabolism

[Reactions]
- UDP-N-acetyl-alpha-D-glucosamine => UDP-N-acetyl-3-(1-carboxyvinyl)-D-glucosamine. Phosphoenolpyruvate + UDP-N-acetyl-alpha-D-glucosamine <=> UDP-N-acetyl-3-(1-carboxyvinyl)-D-glucosamine + Orthophosphate (R00660, EC 2.5.1.7). Catalysed by UDP-N-acetylglucosamine 1-carboxyvinyltransferase: murA (ACG1BZ_18125).
- UDP-N-acetyl-3-(1-carboxyvinyl)-D-glucosamine => UDP-N-acetylmuramate. UDP-N-acetylmuramate + NAD+ <=> UDP-N-acetyl-3-(1-carboxyvinyl)-D-glucosamine + NADH + H+ (R03191, EC 1.3.1.98). Catalysed by UDP-N-acetylmuramate dehydrogenase: murB (ACG1BZ_10980).
- UDP-N-acetylmuramate => UDP-N-acetylmuramoyl-L-alanine. ATP + UDP-N-acetylmuramate + L-Alanine <=> ADP + Orthophosphate + UDP-N-acetylmuramoyl-L-alanine (R03193, EC 6.3.2.8). Catalysed by UDP-N-acetylmuramate--alanine ligase: murC (ACG1BZ_17950).
- UDP-N-acetylmuramoyl-L-alanine => UDP-N-acetylmuramoyl-L-alanyl-D-glutamate. ATP + UDP-N-acetylmuramoyl-L-alanine + D-Glutamate <=> ADP + Orthophosphate + UDP-N-acetylmuramoyl-L-alanyl-D-glutamate (R02783, EC 6.3.2.9). Catalysed by UDP-N-acetylmuramoylalanine--D-glutamate ligase: murD (ACG1BZ_17965).
- UDP-N-acetylmuramoyl-L-alanyl-gamma-D-glutamyl-L-lysine + D-Alanyl-D-alanine => UDPMurNAc(oyl-L-Ala-D-gamma-Glu-L-Lys-D-Ala-D-Ala). ATP + UDP-N-acetylmuramoyl-L-alanyl-gamma-D-glutamyl-L-lysine + D-Alanyl-D-alanine <=> ADP + Orthophosphate + UDPMurNAc(oyl-L-Ala-D-gamma-Glu-L-Lys-D-Ala-D-Ala) (R04573, EC 6.3.2.10). Catalysed by UDP-N-acetylmuramoyl-tripeptide--D-alanyl-D-alanine ligase: murF (ACG1BZ_17975).
- UDPMurNAc(oyl-L-Ala-D-gamma-Glu-L-Lys-D-Ala-D-Ala) + di-trans,poly-cis-Undecaprenyl phosphate => MurAc(oyl-L-Ala-D-gamma-Glu-L-Lys-D-Ala-D-Ala)-diphospho-undecaprenol. UDPMurNAc(oyl-L-Ala-D-gamma-Glu-L-Lys-D-Ala-D-Ala) + di-trans,poly-cis-Undecaprenyl phosphate <=> UMP + MurAc(oyl-L-Ala-D-gamma-Glu-L-Lys-D-Ala-D-Ala)-diphospho-undecaprenol (R05629, EC 2.7.8.13). Catalysed by phospho-N-acetylmuramoyl-pentapeptide-transferase: mraY (ACG1BZ_17970).
- MurAc(oyl-L-Ala-D-gamma-Glu-L-Lys-D-Ala-D-Ala)-diphospho-undecaprenol => Undecaprenyl-diphospho-N-acetylmuramoyl-(N-acetylglucosamine)-L-alanyl-gamma-D-glutamyl-L-lysyl-D-alanyl-D-alanine. MurAc(oyl-L-Ala-D-gamma-Glu-L-Lys-D-Ala-D-Ala)-diphospho-undecaprenol + UDP-N-acetyl-alpha-D-glucosamine <=> Undecaprenyl-diphospho-N-acetylmuramoyl-(N-acetylglucosamine)-L-alanyl-gamma-D-glutamyl-L-lysyl-D-alanyl-D-alanine + UDP (R05662, EC 2.4.1.227). Catalysed by UDP-N-acetylglucosamine--N-acetylmuramyl-(pentapeptide) pyrophosphoryl-undecaprenol N-acetylglucosamine transferase: murG (ACG1BZ_17955).
- UDP-N-acetylmuramoyl-L-alanyl-D-glutamate => UDP-N-acetylmuramoyl-L-alanyl-gamma-D-glutamyl-meso-2,6-diaminopimelate. ATP + UDP-N-acetylmuramoyl-L-alanyl-D-glutamate + meso-2,6-Diaminoheptanedioate <=> ADP + Orthophosphate + UDP-N-acetylmuramoyl-L-alanyl-gamma-D-glutamyl-meso-2,6-diaminopimelate (R02788, EC 6.3.2.13). Catalysed by UDP-N-acetylmuramoyl-L-alanyl-D-glutamate--2,6-diaminopimelate ligase: ACG1BZ_17980.
- UDP-N-acetylmuramoyl-L-alanyl-gamma-D-glutamyl-meso-2,6-diaminopimelate + D-Alanyl-D-alanine => UDP-N-acetylmuramoyl-L-alanyl-D-glutamyl-6-carboxy-L-lysyl-D-alanyl-D-alanine. ATP + UDP-N-acetylmuramoyl-L-alanyl-gamma-D-glutamyl-meso-2,6-diaminopimelate + D-Alanyl-D-alanine <=> ADP + Orthophosphate + UDP-N-acetylmuramoyl-L-alanyl-D-glutamyl-6-carboxy-L-lysyl-D-alanyl-D-alanine (R04617, EC 6.3.2.10). Catalysed by UDP-N-acetylmuramoyl-tripeptide--D-alanyl-D-alanine ligase: murF.
- UDP-N-acetylmuramoyl-L-alanyl-D-glutamyl-6-carboxy-L-lysyl-D-alanyl-D-alanine + di-trans,poly-cis-Undecaprenyl phosphate => Undecaprenyl-diphospho-N-acetylmuramoyl-L-alanyl-D-glutamyl-meso-2,6-diaminopimeloyl-D-alanyl-D-alanine. UDP-N-acetylmuramoyl-L-alanyl-D-glutamyl-6-carboxy-L-lysyl-D-alanyl-D-alanine + di-trans,poly-cis-Undecaprenyl phosphate <=> UMP + Undecaprenyl-diphospho-N-acetylmuramoyl-L-alanyl-D-glutamyl-meso-2,6-diaminopimeloyl-D-alanyl-D-alanine (R05630, EC 2.7.8.13). Catalysed by phospho-N-acetylmuramoyl-pentapeptide-transferase: mraY.
- Undecaprenyl-diphospho-N-acetylmuramoyl-L-alanyl-D-glutamyl-meso-2,6-diaminopimeloyl-D-alanyl-D-alanine => Undecaprenyl-diphospho-N-acetylmuramoyl-(N-acetylglucosamine)-L-alanyl-D-glutamyl-meso-2,6-diaminopimeloyl-D-alanyl-D-alanine. Undecaprenyl-diphospho-N-acetylmuramoyl-L-alanyl-D-glutamyl-meso-2,6-diaminopimeloyl-D-alanyl-D-alanine + UDP-N-acetyl-alpha-D-glucosamine <=> Undecaprenyl-diphospho-N-acetylmuramoyl-(N-acetylglucosamine)-L-alanyl-D-glutamyl-meso-2,6-diaminopimeloyl-D-alanyl-D-alanine + UDP (R05032, EC 2.4.1.227). Catalysed by UDP-N-acetylglucosamine--N-acetylmuramyl-(pentapeptide) pyrophosphoryl-undecaprenol N-acetylglucosamine transferase: murG.
- UDP-N-acetyl-3-(1-carboxyvinyl)-D-glucosamine => UDP-N-acetylmuramate. UDP-N-acetylmuramate + NADP+ <=> UDP-N-acetyl-3-(1-carboxyvinyl)-D-glucosamine + NADPH + H+ (R03192, EC 1.3.1.98). Catalysed by UDP-N-acetylmuramate dehydrogenase: murB.
- D-Alanine <=> D-Alanyl-D-alanine. ATP + 2 D-Alanine <=> ADP + Orthophosphate + D-Alanyl-D-alanine (R01150, EC 6.3.2.4). Catalysed by D-alanine-D-alanine ligase: ACG1BZ_10120, ACG1BZ_20055.
- trans,trans-Farnesyl diphosphate => di-trans,poly-cis-Undecaprenyl diphosphate. trans,trans-Farnesyl diphosphate + 8 Isopentenyl diphosphate <=> di-trans,poly-cis-Undecaprenyl diphosphate + 8 Diphosphate (R06447, EC 2.5.1.31). Catalysed by undecaprenyl diphosphate synthase: uppS (ACG1BZ_16735).
- di-trans,poly-cis-Undecaprenyl diphosphate => di-trans,poly-cis-Undecaprenyl phosphate. di-trans,poly-cis-Undecaprenyl diphosphate + H2O <=> di-trans,poly-cis-Undecaprenyl phosphate + Orthophosphate (R05627, EC 3.6.1.27). Catalysed by undecaprenyl-diphosphatase: ACG1BZ_16235; undecaprenyl-diphosphatase: ACG1BZ_06965, ACG1BZ_10355.

[Other genes on the map]
- ACG1BZ_17985: peptidoglycan D,D-transpeptidase FtsI family protein [K03587; EC 3.4.16.4]
- ftsW (ACG1BZ_17960): (GenBank) putative lipid II flippase FtsW [K03588; EC 2.4.99.28]
- mrcB (ACG1BZ_02405): (GenBank) penicillin-binding protein 1B [K05365; EC 2.4.99.28, 3.4.16.4]
- ACG1BZ_01270: penicillin-binding protein 1A [K05366; EC 2.4.99.28, 3.4.16.4]
- pbpC (ACG1BZ_10850): (GenBank) penicillin-binding protein 1C [K05367; EC 2.4.99.28]
- mrdA (ACG1BZ_18755): (GenBank) penicillin-binding protein 2 [K05515; EC 3.4.16.4]
- rodA (ACG1BZ_18750): (GenBank) rod shape-determining protein RodA [K05837; EC 2.4.99.28]
- ACG1BZ_18735: D-alanyl-D-alanine carboxypeptidase family protein [K07258; EC 3.4.16.4]
